Tyrosine metabolism in Salmonella enterica subsp enterica serovar Typhimurium str 14028S
Subsystem of AGORA2 Salmonella enterica subsp enterica serovar Typhimurium str 14028S, a genome-scale metabolic model of Salmonella enterica subsp enterica serovar Typhimurium str 14028S, version 2.01. It holds 22 reactions and 30 genes.

1. 3, 4-Dihydroxyphenylethyleneglycol:NAD+ Oxidoreductase, EC 1.1.1.1
   3,4-Dihydroxymandelaldehyde + H+ + NADH <=> 3,4-Dihydroxyphenylethyleneglycol + NAD+  (cytosol)
   Genes: WP_001058724.1 or STM14_RS08705 or STM14_RS09640 or WP_000152563.1 or WP_000864924.1 or STM14_RS23505

2. 3-Hydroxyphenylacetate,NADH:oxygen oxidoreductase (3-hydroxylating), EC 1.14.13.3
   3-Hydroxyphenylacetate + H+ + NADH + O2 => (3,4-dihydroxyphenyl)acetate + H2O + NAD+  (cytosol)
   Genes: STM14_RS05985

3. 3,4-dihydroxyphenylacetate 2,3-dioxygenase, EC 1.13.11.15
   (3,4-dihydroxyphenyl)acetate + O2 => 5-Carboxymethyl-2-hydroxymuconate semialdehyde + H+  (cytosol)
   Genes: (STM14_RS06005 or WP_000516978.1) or (STM14_RS06005 or WP_000516978.1)

4. 4 carboxy 2 hydroxymuconate 6 semialdehyde dehydrogenase, EC 1.1.1.312
   5-Carboxymethyl-2-hydroxymuconate semialdehyde + H2O + NAD+ => 5-Carboxymethyl-2-hydroxymuconate + 2 H+ + NADH  (cytosol)
   Genes: WP_000723524.1 or STM14_RS06000

5. 5 carboxymethyl 2 hydroxymuconate delta isomerase, EC 5.3.3.10
   5-Carboxymethyl-2-hydroxymuconate <=> 5-Carboxy-2-oxohept-3-enedioate  (cytosol)
   Genes: STM14_RS06010

6. 5 carboxy 2 oxohept 3 enedioate decarboxylation, EC 4.1.1.68
   5-Carboxy-2-oxohept-3-enedioate + H+ => 2-Hydroxyhepta-2-4-dienedioate + CO2  (cytosol)
   Genes: STM14_RS05995

7. 2-hydroxyhepta-2,4-diene-1,7-dioate isomerase, EC 4.1.1.68
   2-Hydroxyhepta-2-4-dienedioate <=> 2-Oxohept-3-ene-1,7-dioate  (cytosol)
   Genes: STM14_RS05995 or WP_000679216.1

8. 2-oxo-hept-3-ene-1,7-dioate hydratase, EC 4.2.1.-
   2-Oxohept-3-ene-1,7-dioate + H2O => 2,4-Dihydroxyhept-2-enedioate  (cytosol)
   Genes: WP_000884795.1 or STM14_RS06015

9. 2,4-dihydroxyhept-2-ene-1,7-dioic acid aldolase, EC 4.1.2.52
   2,4-Dihydroxyhept-2-enedioate => Pyruvate + Succinic semialdehyde  (cytosol)
   Genes: STM14_RS06020

10. 4- (2-Aminoethyl)-1, 2-Benzenediol:Oxygen Oxidoreductase (Deaminating) (Flavin-Containing), EC 1.4.3.21, 1.4.3.4, 1.4.9.2, 1.4.99.4
   Dopamine + H2O + O2 => 3,4-Dihydroxyphenylacetaldehyde + Hydrogen peroxide + Ammonium  (cytosol)
   Genes: WP_001094307.1

11. Gentisate:oxygen 1,2-oxidoreductase (decyclizing)
   2,5-dihydroxybenzoate + O2 <=> H+ + Maleylpyruvate  (cytosol)
   Genes: WP_001289857.1 or STM14_RS12095

12. 3-Maleylpyruvate cis-trans-isomerase
   Maleylpyruvate <=> 3-Fumarylpyruvate  (cytosol)
   Genes: WP_000969434.1 or WP_000861341.1

13. Arogenate dehydrogenase (NAD+), EC 1.3.1.43
   L-Arogenate + NAD+ <=> CO2 + NADH + L-tyrosine  (cytosol)
   Genes: 588858.6.3026_10_23.peg

14. 2-iminoacetate synthase
   S-Adenosyl-L-methionine + NADPH + L-tyrosine <=> 5-Deoxyadenosine + H+ + Iminoglycine + L-methionine + NADP+ + p-Cresol  (cytosol)
   Genes: 588858.6.4529.peg

15. Tyrosine Transaminase, EC 2.6.1.1, 2.6.1.5, 2.6.1.57, 2.6.1.9
   2-Oxoglutarate + L-tyrosine <=> 3-(4-hydroxyphenyl)pyruvate + L-glutamate  (cytosol)
   Genes: 588858.6.1129_21.peg or 588858.6.2398_20.peg or 588858.6.4625_16.peg

16. 4-Hydroxyphenylpyruvate:oxygen oxidoreductase (decarboxylating)
   2 3-(4-hydroxyphenyl)pyruvate + O2 => 2 4-hydroxyphenylacetate + 2 CO2  (cytosol)
   Genes: WP_000815313.1

17. 4-hydroxyphenylacetate,nadh[c]:oxygen oxidoreductase (3-hydroxylating), EC 1.14.13.3
   4-hydroxyphenylacetate + H+ + NADH + O2 => (3,4-dihydroxyphenyl)acetate + H2O + NAD+  (cytosol)
   Genes: STM14_RS05985

18. Methylamine Oxidase, EC 1.4.3.6
   H2O + methylammonium + O2 => formaldehyde + Hydrogen peroxide + Ammonium  (cytosol)
   Genes: WP_001094307.1

19. prephenate dehydrogenase, EC 1.3.1.12
   NAD+ + Prephenate => 3-(4-hydroxyphenyl)pyruvate + CO2 + NADH  (cytosol)
   Genes: 588858.6.3026_10_23.peg

20. PrephenateNADP+ oxidoreductase(decarboxylating), EC 1.3.1.13
   NADP+ + Prephenate => 3-(4-hydroxyphenyl)pyruvate + CO2 + NADPH  (cytosol)
   Genes: STM14_RS14590

21. Catechol O-Methyltransferase, EC 2.1.1.6
   S-Adenosyl-L-methionine + Tyramine => N-methyltyraminium + S-Adenosyl-L-homocysteine + H+  (cytosol)
   Genes: STM14_RS11360

22. Tyramine:Oxygen Oxidoreductase (Deaminating) (Flavin-Containing) (Cytosol), EC 1.4.3.21, 1.4.3.4, 1.4.9.2, 1.4.99.4
   H2O + O2 + Tyramine => (4-hydroxyphenyl)acetaldehyde + Hydrogen peroxide + Ammonium  (cytosol)
   Genes: WP_001094307.1